Glycine, serine, alanine, and threonine metabolism in Lactobacillus rhamnosus ATCC 21052
Subsystem of AGORA2 Lactobacillus rhamnosus ATCC 21052, a genome-scale metabolic model of Lactobacillus rhamnosus ATCC 21052, version 2.01. It holds 13 reactions and 19 genes.
Reactions are grouped by the subsystem they have in other AGORA2 strains.

1. aspartate kinase, irreversible (ASPKi)
   L-aspartate + ATP -> 4-Phospho-L-aspartate + ADP  (cytoplasm)
   Genes: 1002365.5.2456.peg or 1002365.5.941.peg

2. aspartate-semialdehyde dehydrogenase (ASAD), EC 1.2.1.11
   L-Aspartate 4-semialdehyde + NADP+ + phosphate <-> 4-Phospho-L-aspartate + H+ + NADPH  (cytoplasm)
   Genes: 1002365.5.943_2.peg
   MetaNetX MNXR832

3. choline dehydrogenase (CHOLD), EC 1.1.1.-, 1.1.1.1
   Choline + NAD+ -> betaine aldehyde + H+ + NADH  (cytoplasm)
   Genes: WP_005714272.1 or WP_044433992.1 or HMPREF0541_RS04505 or HMPREF0541_RS03160
   Rhea 33054; KEGG R08557; MetaNetX MNXR96697

4. glycine cleavage complex (GCCb), EC 2.1.2.10
   S-Aminomethyldihydrolipoylprotein + 5,6,7,8-Tetrahydrofolate -> Dihydrolipolprotein + 5,10-Methylenetetrahydrofolate + Ammonium  (cytoplasm)
   Genes: (HMPREF0541_RS01025 and unknown gene) or HMPREF0541_RS07260 or WP_005714027.1
   MetaNetX MNXR82977

5. glycine-cleavage complex (GCCc), EC 1.8.1.4
   Dihydrolipolprotein + NAD+ -> H+ + Lipoylprotein + NADH  (cytoplasm)
   Genes: (unknown gene and HMPREF0541_RS01025) or (unknown gene and HMPREF0541_RS01025 and unknown gene)
   MetaNetX MNXR2572

6. Glycine Hydroxymethyltransferase, Reversible (GHMT2r), EC 2.1.2.1
   L-serine + 5,6,7,8-Tetrahydrofolate <-> Glycine + H2O + 5,10-Methylenetetrahydrofolate  (cytoplasm)
   Genes: 1002365.5.2604.peg
   Rhea 15484; KEGG R00945; MetaNetX MNXR100142

7. glycerate dehydrogenase (GLYD), EC 1.1.1.29
   H+ + 3-hydroxypyruvate + NADH <-> D-glycerate + NAD+  (cytoplasm)
   Genes: HMPREF0541_RS09300 or HMPREF0541_RS09300 or HMPREF0541_RS09300
   MetaNetX MNXR2769

8. Glycerate dehydrogenase (NADP) (GLYDy), EC 1.1.1.79, 1.1.1.81
   H+ + 3-hydroxypyruvate + NADPH <-> D-glycerate + NADP+  (cytoplasm)
   Genes: HMPREF0541_RS09300 or HMPREF0541_RS09300
   MetaNetX MNXR3016

9. homoserine dehydrogenase (NADH) (HSDx), EC 1.1.1.3
   L-homoserine + NAD+ <-> L-Aspartate 4-semialdehyde + H+ + NADH  (cytoplasm)
   Genes: 1002365.5.2454.peg or 1002365.5.2455.peg
   MetaNetX MNXR3044

10. homoserine dehydrogenase (NADPH) (HSDy), EC 1.1.1.3
   L-homoserine + NADP+ <-> L-Aspartate 4-semialdehyde + H+ + NADPH  (cytoplasm)
   Genes: 1002365.5.2454.peg or 1002365.5.2455.peg
   MetaNetX MNXR3045

11. homoserine kinase (HSK), EC 2.7.1.39
   ATP + L-homoserine -> ADP + H+ + O-phosphonato-L-homoserine(2-)  (cytoplasm)
   Genes: 1002365.5.2452_6.peg
   Rhea 13988; KEGG R01771; MetaNetX MNXR100737

12. Threonine Synthase (THRS), EC 4.2.3.1
   H2O + O-phosphonato-L-homoserine(2-) -> phosphate + L-threonine  (cytoplasm)
   Genes: 1002365.5.2453.peg
   KEGG R01466; MetaNetX MNXR104846

13. 3-Phospho-D-glycerateNAD+ 2-oxidoreductase (PGCDr), EC 1.1.1.95
   3-Phospho-D-glycerate + NAD+ <-> 3-phosphonatooxypyruvate(3-) + H+ + NADH  (cytoplasm)
   Genes: 1002365.5.1664.peg or 1002365.5.497.peg or 1002365.5.627.peg
   MetaNetX MNXR4184